# De Novo Triacylglycerol Biosynthesis TG(i-19:0/i-19:0/i-24:0) (SMP0107240, PW108281)

Organism: Rattus norvegicus
Category: Metabolic

## Description
A triglyceride (TG, triacylglycerol, TAG, or triacylglyceride) is an ester derived from glycerol and three fatty acids. Triglycerides are the main constituents of body fat in humans and other animals, as well as vegetable fat. They are also present in the blood to enable the bidirectional transference of adipose fat and blood glucose from the liver, and are a major component of human skin oils (Wikipedia). De novo biosynthesis of triglycerides is also known as the phosphatidic acid pathway, and it is mainly associated with the liver and adipose tissue. All membrane-localized enzymes are coloured dark green in the image. First, dihydroxyacetone phosphate (or glycerone phosphate) from glycolysis is used by the cytosolic enzyme glycerol-3-phosphate dehydrogenase [NAD(+)] to synthesize sn-glycerol 3-phosphate. Second, the mitochondrial outer membrane enzyme glycerol-3-phosphate acyltransferase esterifies an acyl-group to the sn-1 position of sn-glycerol 3-phosphate to form 1-acyl-sn-glycerol 3-phosphate (lysophosphatidic acid or LPA). The next three steps are localized to the endoplasmic reticulum membrane. The enzyme 1-acyl-sn-glycerol-3-phosphate acyltransferase converts LPA into phosphatidic acid (1,2-diacyl-sn-glycerol 3-phosphate) by esterifying an acyl-group to the sn-2 position of the glycerol backbone. Next, magnesium-dependent phosphatidate phosphatase catalyzes the conversion of phosphatidic acid into diacylglycerol. Last, the enzyme diacylglycerol O-acyltransferase synthesizes triacylglycerol from diacylglycerol and a fatty acyl-CoA.

## Reactions
1. NADH + Dihydroxyacetone phosphate + Hydrogen Ion => NAD + Glycerol 3-phosphate; catalysed by Glycerol-3-phosphate dehydrogenase [NAD(+)], cytoplasmic (Gpd1l)
2. Isononadecanoyl-CoA + Glycerol 3-phosphate => Coenzyme A + LPA(i-19:0/0:0); catalysed by Glycerol-3-phosphate acyltransferase 2, mitochondrial (Gpat2)
3. Transport: LPA(i-19:0/0:0) [Mitochondrial Outer Membrane] => LPA(i-19:0/0:0) [Endoplasmic Reticulum Membrane]
4. LPA(i-19:0/0:0) + Isononadecanoyl-CoA => Coenzyme A + PA(i-19:0/i-19:0); catalysed by 1-acylglycerol-3-phosphate O-acyltransferase 1
5. Water + PA(i-19:0/i-19:0) => DG(i-19:0/i-19:0/0:0) + Phosphate; catalysed by Lipin 2
6. Isotetracosanoyl-CoA + DG(i-19:0/i-19:0/0:0) => Coenzyme A + TG(i-19:0/i-19:0/i-24:0); catalysed by Diacylglycerol O-acyltransferase (Dgat1)

## Linked pathways
Glycolysis via Dihydroxyacetone phosphate

## Proteins
Glycerol-3-phosphate dehydrogenase [NAD(+)] (Gpd1l, D3ZAP9); Glycerol-3-phosphate acyltransferase 2, mitochondrial (Gpat2, D3ZI76); 1-acylglycerol-3-phosphate O-acyltransferase 1; Lipin 2; Diacylglycerol O-acyltransferase 1 (Dgat1, Q9ERM3)

## Metabolites
Coenzyme A; DG(i-19:0/i-19:0/0:0); Dihydroxyacetone phosphate; Glycerol 3-phosphate; Hydrogen Ion; Isononadecanoyl-CoA; Isotetracosanoyl-CoA; LPA(i-19:0/0:0); NAD; NADH; PA(i-19:0/i-19:0); Phosphate; TG(i-19:0/i-19:0/i-24:0); Water